# Biosynthesis of amino acids - Pseudoalteromonas sp. CF6-2
KEGG pathway pscf01230
Organism: Pseudoalteromonas sp. CF6-2 (Prokaryotes > Bacteria > other Gammaproteobacteria > Pseudoalteromonas)
The steps and any description are KEGG's general ones. This genome's genes are matched to them by orthology.
Only part of this genome's gene assignments is listed here.
Class: Pathway map

Valine/isoleucine biosynthesis, pyruvate => valine / 2-oxobutanoate => isoleucine (module M00019, complete in this genome)
Step 1: Pyruvate => (S)-2-Acetolactate. (S)-2-Acetolactate + CO2 <=> 2 Pyruvate (R00226, EC 2.2.1.6). Catalysed by acetolactate synthase I/III small subunit: ilvN (L3Q70_18650); acetolactate synthase II small subunit: ilvM (L3Q70_14795).
Step 2: (S)-2-Acetolactate <=> 3-Hydroxy-3-methyl-2-oxobutanoic acid (R05071, EC 1.1.1.86). Catalysed by ketol-acid reductoisomerase: ilvC (L3Q70_05705).
Step 3: 3-Hydroxy-3-methyl-2-oxobutanoic acid => (R)-2,3-Dihydroxy-3-methylbutanoate. (R)-2,3-Dihydroxy-3-methylbutanoate + NADP+ <=> 3-Hydroxy-3-methyl-2-oxobutanoic acid + NADPH + H+ (R04440, EC 1.1.1.86). Catalysed by ketol-acid reductoisomerase: ilvC.
- Alternative to steps 2-3: (S)-2-Acetolactate => (R)-2,3-Dihydroxy-3-methylbutanoate. (R)-2,3-Dihydroxy-3-methylbutanoate + NADP+ <=> (S)-2-Acetolactate + NADPH + H+ (R04439, EC 1.1.1.86). Catalysed by ketol-acid reductoisomerase: ilvC.
Step 4: (R)-2,3-Dihydroxy-3-methylbutanoate => 3-Methyl-2-oxobutanoic acid. (R)-2,3-Dihydroxy-3-methylbutanoate <=> 3-Methyl-2-oxobutanoic acid + H2O (R04441, EC 4.2.1.9). Catalysed by dihydroxy-acid dehydratase: ilvD (L3Q70_14790).
Step 5: 3-Methyl-2-oxobutanoic acid <=> L-Valine. Reaction R01214.
Step 6: New starting compound: 2-Oxobutanoate => (S)-2-Aceto-2-hydroxybutanoate. Pyruvate + 2-Oxobutanoate <=> (S)-2-Aceto-2-hydroxybutanoate + CO2 (R08648, EC 2.2.1.6). Catalysed by acetolactate synthase I/III small subunit: ilvN; acetolactate synthase II small subunit: ilvM.
Step 7: (S)-2-Aceto-2-hydroxybutanoate <=> (R)-3-Hydroxy-3-methyl-2-oxopentanoate (R05069, EC 1.1.1.86). Catalysed by ketol-acid reductoisomerase: ilvC.
Step 8: (R)-3-Hydroxy-3-methyl-2-oxopentanoate => (R)-2,3-Dihydroxy-3-methylpentanoate. (R)-2,3-Dihydroxy-3-methylpentanoate + NADP+ <=> (R)-3-Hydroxy-3-methyl-2-oxopentanoate + NADPH + H+ (R05068, EC 1.1.1.86). Catalysed by ketol-acid reductoisomerase: ilvC.
Step 9: (R)-2,3-Dihydroxy-3-methylpentanoate => (S)-3-Methyl-2-oxopentanoic acid. (R)-2,3-Dihydroxy-3-methylpentanoate <=> (S)-3-Methyl-2-oxopentanoic acid + H2O (R05070, EC 4.2.1.9). Catalysed by dihydroxy-acid dehydratase: ilvD.
Step 10: (S)-3-Methyl-2-oxopentanoic acid <=> L-Isoleucine. Reaction R02199.

Histidine biosynthesis, PRPP => histidine (module M00026, complete in this genome)
Step 1: 5-Phospho-alpha-D-ribose 1-diphosphate => 1-(5-Phospho-D-ribosyl)-ATP. 1-(5-Phospho-D-ribosyl)-ATP + Diphosphate <=> ATP + 5-Phospho-alpha-D-ribose 1-diphosphate (R01071, EC 2.4.2.17). Catalysed by ATP phosphoribosyltransferase: hisG (L3Q70_18535).
Step 2: 1-(5-Phospho-D-ribosyl)-ATP => Phosphoribosyl-AMP. 1-(5-Phospho-D-ribosyl)-ATP + H2O <=> Phosphoribosyl-AMP + Diphosphate (R04035, EC 3.6.1.31). Catalysed by phosphoribosyl-AMP cyclohydrolase / phosphoribosyl-ATP pyrophosphohydrolase: hisIE (L3Q70_18570).
Step 3: Phosphoribosyl-AMP => 5-(5-Phospho-D-ribosylaminoformimino)-1-(5-phosphoribosyl)-imidazole-4-carboxamide. Phosphoribosyl-AMP + H2O <=> 5-(5-Phospho-D-ribosylaminoformimino)-1-(5-phosphoribosyl)-imidazole-4-carboxamide (R04037, EC 3.5.4.19). Catalysed by phosphoribosyl-AMP cyclohydrolase / phosphoribosyl-ATP pyrophosphohydrolase: hisIE.
Step 4: 5-(5-Phospho-D-ribosylaminoformimino)-1-(5-phosphoribosyl)-imidazole-4-carboxamide => N-(5'-Phospho-D-1'-ribulosylformimino)-5-amino-1-(5''-phospho-D-ribosyl)-4-imidazolecarboxamide. Reaction R04640.
Step 5: N-(5'-Phospho-D-1'-ribulosylformimino)-5-amino-1-(5''-phospho-D-ribosyl)-4-imidazolecarboxamide => D-erythro-1-(Imidazol-4-yl)glycerol 3-phosphate. N-(5'-Phospho-D-1'-ribulosylformimino)-5-amino-1-(5''-phospho-D-ribosyl)-4-imidazolecarboxamide + L-Glutamine <=> D-erythro-1-(Imidazol-4-yl)glycerol 3-phosphate + 1-(5'-Phosphoribosyl)-5-amino-4-imidazolecarboxamide + L-Glutamate (R04558, EC 4.3.2.10). Catalysed by imidazole glycerol-phosphate synthase subunit HisF: hisF (L3Q70_18565); imidazole glycerol-phosphate synthase subunit HisH: hisH (L3Q70_18555).
Step 6: D-erythro-1-(Imidazol-4-yl)glycerol 3-phosphate => 3-(Imidazol-4-yl)-2-oxopropyl phosphate. D-erythro-1-(Imidazol-4-yl)glycerol 3-phosphate <=> 3-(Imidazol-4-yl)-2-oxopropyl phosphate + H2O (R03457, EC 4.2.1.19). Catalysed by imidazoleglycerol-phosphate dehydratase / histidinol-phosphatase: hisB (L3Q70_18550).
Step 7: 3-(Imidazol-4-yl)-2-oxopropyl phosphate => L-Histidinol phosphate. L-Histidinol phosphate + 2-Oxoglutarate <=> 3-(Imidazol-4-yl)-2-oxopropyl phosphate + L-Glutamate (R03243, EC 2.6.1.9). Catalysed by histidinol-phosphate aminotransferase: hisC (L3Q70_18545).
Step 8: L-Histidinol phosphate => L-Histidinol. L-Histidinol phosphate + H2O <=> L-Histidinol + Orthophosphate (R03013, EC 3.1.3.15). Catalysed by imidazoleglycerol-phosphate dehydratase / histidinol-phosphatase: hisB.
Step 9: L-Histidinol => L-Histidinal. L-Histidinol + NAD+ <=> L-Histidinal + NADH + H+ (R03012, EC 1.1.1.23). Catalysed by histidinol dehydrogenase: hisD (L3Q70_18540).
Step 10: L-Histidinal => L-Histidine. L-Histidinal + H2O + NAD+ <=> L-Histidine + NADH + H+ (R01163, EC 1.1.1.23). Catalysed by histidinol dehydrogenase: hisD.

Lysine biosynthesis, succinyl-DAP pathway, aspartate => lysine (module M00016, complete in this genome)
Step 1: L-Aspartate => 4-Phospho-L-aspartate. ATP + L-Aspartate <=> ADP + 4-Phospho-L-aspartate (R00480, EC 2.7.2.4). Catalysed by aspartate kinase: lysC (L3Q70_09885), L3Q70_12440; bifunctional aspartokinase / homoserine dehydrogenase 1: thrA (L3Q70_03585).
Step 2: 4-Phospho-L-aspartate => L-Aspartate 4-semialdehyde. Reaction R02291.
Step 3: L-Aspartate 4-semialdehyde => (2S,4S)-4-Hydroxy-2,3,4,5-tetrahydrodipicolinate. L-Aspartate 4-semialdehyde + Pyruvate <=> (2S,4S)-4-Hydroxy-2,3,4,5-tetrahydrodipicolinate + H2O (R10147, EC 4.3.3.7). Catalysed by 4-hydroxy-tetrahydrodipicolinate synthase: dapA (L3Q70_01060), dapA (L3Q70_19025).
Step 4: (2S,4S)-4-Hydroxy-2,3,4,5-tetrahydrodipicolinate => 2,3,4,5-Tetrahydrodipicolinate. 2,3,4,5-Tetrahydrodipicolinate + NAD+ + H2O <=> (2S,4S)-4-Hydroxy-2,3,4,5-tetrahydrodipicolinate + NADH + H+ (R04198, EC 1.17.1.8). Catalysed by 4-hydroxy-tetrahydrodipicolinate reductase: dapB (L3Q70_06770). Alternatively: 2,3,4,5-Tetrahydrodipicolinate + NADP+ + H2O <=> (2S,4S)-4-Hydroxy-2,3,4,5-tetrahydrodipicolinate + NADPH + H+ (R04199, EC 1.17.1.8). Catalysed by 4-hydroxy-tetrahydrodipicolinate reductase: dapB.
Step 5: 2,3,4,5-Tetrahydrodipicolinate => N-Succinyl-2-L-amino-6-oxoheptanedioate. Reaction R04365.
Step 6: N-Succinyl-2-L-amino-6-oxoheptanedioate => N-Succinyl-LL-2,6-diaminoheptanedioate. Reaction R04475.
Step 7: N-Succinyl-LL-2,6-diaminoheptanedioate => LL-2,6-Diaminoheptanedioate. N-Succinyl-LL-2,6-diaminoheptanedioate + H2O <=> Succinate + LL-2,6-Diaminoheptanedioate (R02734, EC 3.5.1.18). Catalysed by succinyl-diaminopimelate desuccinylase: dapE (L3Q70_05450), dapE (L3Q70_07350).
Step 8: LL-2,6-Diaminoheptanedioate <=> meso-2,6-Diaminoheptanedioate (R02735, EC 5.1.1.7). Catalysed by diaminopimelate epimerase: dapF (L3Q70_00545).
Step 9: meso-2,6-Diaminoheptanedioate => L-Lysine. meso-2,6-Diaminoheptanedioate <=> L-Lysine + CO2 (R00451, EC 4.1.1.20). Catalysed by diaminopimelate decarboxylase: lysA (L3Q70_00550).

Shikimate pathway, phosphoenolpyruvate + erythrose-4P => chorismate (module M00022, complete in this genome)
Step 1: Phosphoenolpyruvate + D-Erythrose 4-phosphate => 2-Dehydro-3-deoxy-D-arabino-heptonate 7-phosphate. Reaction R01826.
Step 2: 2-Dehydro-3-deoxy-D-arabino-heptonate 7-phosphate => 3-Dehydroquinate. 2-Dehydro-3-deoxy-D-arabino-heptonate 7-phosphate <=> 3-Dehydroquinate + Orthophosphate (R03083, EC 4.2.3.4). Catalysed by 3-dehydroquinate synthase: aroB (L3Q70_02025).
Step 3: 3-Dehydroquinate => 3-Dehydroshikimate. 3-Dehydroquinate <=> 3-Dehydroshikimate + H2O (R03084, EC 4.2.1.10). Catalysed by 3-dehydroquinate dehydratase II: aroQ (L3Q70_01195).
Step 4: 3-Dehydroshikimate => Shikimate. Shikimate + NADP+ <=> 3-Dehydroshikimate + NADPH + H+ (R02413, EC 1.1.1.25). Catalysed by shikimate dehydrogenase: aroE (L3Q70_00160).
Step 5: Shikimate => Shikimate 3-phosphate. ATP + Shikimate <=> ADP + Shikimate 3-phosphate (R02412, EC 2.7.1.71). Catalysed by shikimate kinase: aroK (L3Q70_02020).
Step 6: Shikimate 3-phosphate => 5-O-(1-Carboxyvinyl)-3-phosphoshikimate. Phosphoenolpyruvate + Shikimate 3-phosphate <=> Orthophosphate + 5-O-(1-Carboxyvinyl)-3-phosphoshikimate (R03460, EC 2.5.1.19). Catalysed by 3-phosphoshikimate 1-carboxyvinyltransferase: aroA (L3Q70_08015).
Step 7: 5-O-(1-Carboxyvinyl)-3-phosphoshikimate => Chorismate. 5-O-(1-Carboxyvinyl)-3-phosphoshikimate <=> Chorismate + Orthophosphate (R01714, EC 4.2.3.5). Catalysed by chorismate synthase: aroC (L3Q70_11370).

Pentose phosphate pathway, non-oxidative phase, fructose-6P => ribose-5P (module M00007, complete in this genome)
Step 1: D-Fructose 6-phosphate + D-Glyceraldehyde 3-phosphate <=> D-Erythrose 4-phosphate + D-Xylulose 5-phosphate (R01067, EC 2.2.1.1). Catalysed by transketolase: tkt (L3Q70_13175), tkt (L3Q70_16410).
Step 2: D-Erythrose 4-phosphate + D-Fructose 6-phosphate <=> Sedoheptulose 7-phosphate + D-Glyceraldehyde 3-phosphate. Sedoheptulose 7-phosphate + D-Glyceraldehyde 3-phosphate <=> D-Erythrose 4-phosphate + D-Fructose 6-phosphate (R08575, EC 2.2.1.2). Catalysed by transaldolase: tal (L3Q70_03780), tal (L3Q70_16405).
Step 3: Sedoheptulose 7-phosphate + D-Glyceraldehyde 3-phosphate <=> D-Ribose 5-phosphate + D-Xylulose 5-phosphate (R01641, EC 2.2.1.1). Catalysed by transketolase: tkt.
Step 4: D-Xylulose 5-phosphate <=> D-Ribulose 5-phosphate. D-Ribulose 5-phosphate <=> D-Xylulose 5-phosphate (R01529, EC 5.1.3.1). Catalysed by ribulose-phosphate 3-epimerase: rpe (L3Q70_02050).
Step 5: D-Ribulose 5-phosphate <=> D-Ribose 5-phosphate. D-Ribose 5-phosphate <=> D-Ribulose 5-phosphate (R01056, EC 5.3.1.6). Catalysed by ribose 5-phosphate isomerase A: rpiA (L3Q70_03805).

Ornithine biosynthesis, glutamate => ornithine (module M00028, complete in this genome)
Step 1: L-Glutamate => N-Acetyl-L-glutamate. Acetyl-CoA + L-Glutamate <=> CoA + N-Acetyl-L-glutamate (R00259, EC 2.3.1.1). Catalysed by amino-acid N-acetyltransferase: argA (L3Q70_07955).
Step 2: N-Acetyl-L-glutamate => N-Acetyl-L-glutamate 5-phosphate. ATP + N-Acetyl-L-glutamate <=> ADP + N-Acetyl-L-glutamate 5-phosphate (R02649, EC 2.7.2.8). Catalysed by acetylglutamate kinase: argB (L3Q70_13385).
Step 3: N-Acetyl-L-glutamate 5-phosphate => N-Acetyl-L-glutamate 5-semialdehyde. N-Acetyl-L-glutamate 5-semialdehyde + Orthophosphate + NADP+ <=> N-Acetyl-L-glutamate 5-phosphate + NADPH + H+ (R03443, EC 1.2.1.38). Catalysed by N-acetyl-gamma-glutamyl-phosphate reductase: argC (L3Q70_13390).
Step 4: N-Acetyl-L-glutamate 5-semialdehyde => N-Acetylornithine. Reaction R02283.
Step 5: N-Acetylornithine => L-Ornithine. N-Acetylornithine + H2O <=> Acetate + L-Ornithine (R00669, EC 3.5.1.16). Catalysed by acetylornithine deacetylase: argE (L3Q70_13395).

Glycolysis, core module involving three-carbon compounds (module M00002, complete in this genome)
Step 1: Glycerone phosphate <=> D-Glyceraldehyde 3-phosphate. D-Glyceraldehyde 3-phosphate <=> Glycerone phosphate (R01015, EC 5.3.1.1). Catalysed by triosephosphate isomerase (TIM): tpiA (L3Q70_05830).
Step 2: D-Glyceraldehyde 3-phosphate <=> 3-Phospho-D-glyceroyl phosphate. Reaction R01061 or R01063.
Step 3: 3-Phospho-D-glyceroyl phosphate <=> 3-Phospho-D-glycerate. Reaction R01512.
Step 4: 3-Phospho-D-glycerate <=> 2-Phospho-D-glycerate. 2-Phospho-D-glycerate <=> 3-Phospho-D-glycerate (R01518, EC 5.4.2.12). Catalysed by 2,3-bisphosphoglycerate-independent phosphoglycerate mutase: gpmM (L3Q70_02560).
Step 5: 2-Phospho-D-glycerate <=> Phosphoenolpyruvate. 2-Phospho-D-glycerate <=> Phosphoenolpyruvate + H2O (R00658, EC 4.2.1.11). Catalysed by enolase 1/2/3: eno (L3Q70_12090).
Step 6: Phosphoenolpyruvate => Pyruvate. ATP + Pyruvate <=> ADP + Phosphoenolpyruvate (R00200, EC 2.7.1.40). Catalysed by pyruvate kinase: pyk (L3Q70_08785).

Serine biosynthesis, glycerate-3P => serine (module M00020, complete in this genome)
Step 1: 3-Phospho-D-glycerate <=> 3-Phosphonooxypyruvate. 3-Phospho-D-glycerate + NAD+ <=> 3-Phosphonooxypyruvate + NADH + H+ (R01513, EC 1.1.1.95). Catalysed by D-3-phosphoglycerate dehydrogenase / 2-oxoglutarate reductase: serA (L3Q70_03800).
Step 2: 3-Phosphonooxypyruvate <=> O-Phospho-L-serine. O-Phospho-L-serine + 2-Oxoglutarate <=> 3-Phosphonooxypyruvate + L-Glutamate (R04173, EC 2.6.1.52). Catalysed by phosphoserine aminotransferase: serC (L3Q70_08010).
Step 3: O-Phospho-L-serine => L-Serine. O-Phospho-L-serine + H2O <=> L-Serine + Orthophosphate (R00582, EC 3.1.3.3). Catalysed by phosphoserine phosphatase: serB (L3Q70_12660).

Cysteine biosynthesis, serine => cysteine (module M00021, complete in this genome)
Step 1: L-Serine => O-Acetyl-L-serine. L-Serine + Acetyl-CoA <=> O-Acetyl-L-serine + CoA (R00586, EC 2.3.1.30). Catalysed by serine O-acetyltransferase: cysE (L3Q70_12750).
Step 2: O-Acetyl-L-serine + Hydrogen sulfide => L-Cysteine. O-Acetyl-L-serine + Hydrogen sulfide <=> L-Cysteine + Acetate (R00897, EC 2.5.1.47). Catalysed by cysteine synthase: cysK (L3Q70_06875).

Citrate cycle, first carbon oxidation, oxaloacetate => 2-oxoglutarate (module M00010, complete in this genome)
Step 1: Oxaloacetate + Acetyl-CoA => Citrate. Citrate + CoA <=> Acetyl-CoA + H2O + Oxaloacetate (R00351, EC 2.3.3.1, 2.3.3.5). Catalysed by citrate synthase: L3Q70_07910; 2-methylcitrate synthase: prpC (L3Q70_09070).
Step 2: Citrate => Isocitrate. Citrate <=> cis-Aconitate + H2O (R01325, EC 4.2.1.3). Catalysed by aconitate hydratase 2 / 2-methylisocitrate dehydratase: acnB (L3Q70_01080); aconitate hydratase A / 2-methylisocitrate dehydratase: acnA (L3Q70_00950). Then: Isocitrate <=> cis-Aconitate + H2O (R01900, EC 4.2.1.3). Catalysed by aconitate hydratase 2 / 2-methylisocitrate dehydratase: acnB; aconitate hydratase A / 2-methylisocitrate dehydratase: acnA. Alternatively: Citrate <=> Isocitrate (R01324, EC 4.2.1.3). Catalysed by aconitate hydratase 2 / 2-methylisocitrate dehydratase: acnB; aconitate hydratase A / 2-methylisocitrate dehydratase: acnA.
Step 3: Isocitrate => 2-Oxoglutarate. Reaction R01899 then R00268 or R00267 or R00709.

Proline biosynthesis, glutamate => proline (module M00015, complete in this genome)
Step 1: L-Glutamate => L-Glutamyl 5-phosphate. ATP + L-Glutamate <=> ADP + L-Glutamyl 5-phosphate (R00239, EC 2.7.2.11). Catalysed by glutamate 5-kinase: proB (L3Q70_01265), proB (L3Q70_12795).
Step 2: L-Glutamyl 5-phosphate => L-Glutamate 5-semialdehyde. Reaction R03313.
Step 3: L-Glutamate 5-semialdehyde => (S)-1-Pyrroline-5-carboxylate. L-Glutamate 5-semialdehyde <=> (S)-1-Pyrroline-5-carboxylate + H2O (R03314). Non-enzymatic.
Step 4: (S)-1-Pyrroline-5-carboxylate => L-Proline. L-Proline + NADP+ <=> (S)-1-Pyrroline-5-carboxylate + NADPH + H+ (R01251, EC 1.5.1.2). Catalysed by pyrroline-5-carboxylate reductase: proC (L3Q70_03185).

Methionine biosynthesis, aspartate => homoserine => methionine (module M00017, partly present)
Step 1: L-Aspartate => 4-Phospho-L-aspartate. Reaction R00480 (lysC, L3Q70_12440, thrA), as in step 1 of module M00016.
Step 2: 4-Phospho-L-aspartate => L-Aspartate 4-semialdehyde. Reaction R02291.
Step 3: L-Aspartate 4-semialdehyde => L-Homoserine. L-Homoserine + NAD+ <=> L-Aspartate 4-semialdehyde + NADH + H+ (R01773, EC 1.1.1.3). Catalysed by bifunctional aspartokinase / homoserine dehydrogenase 1: thrA. Alternatively: L-Homoserine + NADP+ <=> L-Aspartate 4-semialdehyde + NADPH + H+ (R01775, EC 1.1.1.3). Catalysed by bifunctional aspartokinase / homoserine dehydrogenase 1: thrA.
Step 4: L-Homoserine => O-Succinyl-L-homoserine. Succinyl-CoA + L-Homoserine <=> CoA + O-Succinyl-L-homoserine (R01777, EC 2.3.1.46). Catalysed by homoserine O-acetyltransferase/O-succinyltransferase: L3Q70_16105; homoserine O-succinyltransferase/O-acetyltransferase: metA (L3Q70_04025).
Step 5: O-Succinyl-L-homoserine => L-Cystathionine. O-Succinyl-L-homoserine + L-Cysteine <=> L-Cystathionine + Succinate (R03260, EC 2.5.1.48). Catalysed by cystathionine gamma-synthase: metB (L3Q70_01980).
Step 6: From the product of step 3: L-Homoserine => O-Phospho-L-homoserine. ATP + L-Homoserine <=> ADP + O-Phospho-L-homoserine (R01771, EC 2.7.1.39). Catalysed by homoserine kinase: thrB (L3Q70_03590).
Step 7: O-Phospho-L-homoserine => L-Cystathionine. Reaction R13363.
Step 8: L-Cystathionine => L-Homocysteine. Reaction R01286.
Step 9: L-Homocysteine => L-Methionine. 5-Methyltetrahydrofolate + L-Homocysteine <=> Tetrahydrofolate + L-Methionine (R00946, EC 2.1.1.13). Catalysed by 5-methyltetrahydrofolate--homocysteine methyltransferase: metH (L3Q70_04035).

Tyrosine biosynthesis, chorismate => HPP => tyrosine (module M00025, partly present)
Step 1: Chorismate <=> Prephenate (R01715, EC 5.4.99.5). Catalysed by chorismate mutase / prephenate dehydrogenase: tyrA (L3Q70_05645).
Step 2: Prephenate => 3-(4-Hydroxyphenyl)pyruvate. Prephenate + NAD+ <=> 3-(4-Hydroxyphenyl)pyruvate + CO2 + NADH + H+ (R01728, EC 1.3.1.12). Catalysed by chorismate mutase / prephenate dehydrogenase: tyrA.
Step 3: 3-(4-Hydroxyphenyl)pyruvate => L-Tyrosine. L-Tyrosine + 2-Oxoglutarate <=> 3-(4-Hydroxyphenyl)pyruvate + L-Glutamate (R00734, EC 2.6.1.9). Catalysed by histidinol-phosphate aminotransferase: hisC.

Isoleucine biosynthesis, pyruvate => 2-oxobutanoate (module M00535, partly present)
Step 1: Pyruvate => (R)-2-Methylmalate. Reaction R07399.
Step 2: (R)-2-Methylmalate => 2-Methylmaleate. (R)-2-Methylmalate <=> 2-Methylmaleate + H2O (R03896, EC 4.2.1.35). Catalysed by 3-isopropylmalate/(R)-2-methylmalate dehydratase large subunit: leuC (L3Q70_15775); 3-isopropylmalate/(R)-2-methylmalate dehydratase small subunit: leuD (L3Q70_15770).
Step 3: 2-Methylmaleate => D-erythro-3-Methylmalate. 2-Methylmaleate + H2O <=> D-erythro-3-Methylmalate (R03898, EC 4.2.1.35). Catalysed by 3-isopropylmalate/(R)-2-methylmalate dehydratase large subunit: leuC; 3-isopropylmalate/(R)-2-methylmalate dehydratase small subunit: leuD.
Step 4: D-erythro-3-Methylmalate => 2-Oxobutanoate. 2-Oxobutanoate + CO2 + NADH + H+ <=> D-erythro-3-Methylmalate + NAD+ (R00994, EC 1.1.1.85). Catalysed by 3-isopropylmalate dehydrogenase: leuB (L3Q70_15780).

Further reactions
- N-Acetyl-L-citrulline => L-Citrulline. N-Acetyl-L-citrulline + H2O <=> Acetate + L-Citrulline (R09107, EC 3.5.1.16). Catalysed by acetylornithine deacetylase: argE.
- L-Threonine => 2-Oxobutanoate. L-Threonine <=> 2-Oxobutanoate + Ammonia (R00996, EC 4.3.1.19). Catalysed by threonine dehydratase: ilvA (L3Q70_14785).
- L-Methionine => S-Adenosyl-L-methionine. Orthophosphate + Diphosphate + S-Adenosyl-L-methionine <=> ATP + L-Methionine + H2O (R00177, EC 2.5.1.6). Catalysed by S-adenosylmethionine synthetase: metK (L3Q70_13180).
- S-Adenosyl-L-homocysteine => S-Ribosyl-L-homocysteine. S-Adenosyl-L-homocysteine + H2O <=> S-Ribosyl-L-homocysteine + Adenine (R00194, EC 3.2.2.9). Catalysed by adenosylhomocysteine nucleosidase: mtnN (L3Q70_04290).
- Indoleglycerol phosphate => L-Tryptophan. L-Serine + Indoleglycerol phosphate <=> L-Tryptophan + D-Glyceraldehyde 3-phosphate + H2O (R02722, EC 4.2.1.20). Catalysed by tryptophan synthase alpha chain: trpA (L3Q70_07125); tryptophan synthase beta chain: trpB (L3Q70_07130).
- Carbamoyl phosphate + L-Ornithine => L-Citrulline. Carbamoyl phosphate + L-Ornithine <=> Orthophosphate + L-Citrulline (R01398, EC 2.1.3.3). Catalysed by ornithine carbamoyltransferase: L3Q70_13380.
- O-Phospho-L-homoserine => L-Threonine. O-Phospho-L-homoserine + H2O <=> L-Threonine + Orthophosphate (R01466, EC 4.2.3.1). Catalysed by threonine synthase: thrC (L3Q70_03595).
- D-Fructose 1,6-bisphosphate <=> D-Glyceraldehyde 3-phosphate. D-Fructose 1,6-bisphosphate <=> Glycerone phosphate + D-Glyceraldehyde 3-phosphate (R01068, EC 4.1.2.13). Catalysed by fructose-bisphosphate aldolase, class II: fba (L3Q70_12985).
- Phenylpyruvate => L-Phenylalanine. L-Phenylalanine + 2-Oxoglutarate <=> Phenylpyruvate + L-Glutamate (R00694, EC 2.6.1.9). Catalysed by histidinol-phosphate aminotransferase: hisC.
- 3-Methyl-2-oxobutanoic acid => alpha-Isopropylmalate. alpha-Isopropylmalate + CoA <=> Acetyl-CoA + 3-Methyl-2-oxobutanoic acid + H2O (R01213, EC 2.3.3.13). Catalysed by 2-isopropylmalate synthase: leuA (L3Q70_15785).
- alpha-Isopropylmalate => (2R,3S)-3-Isopropylmalate. (2R,3S)-3-Isopropylmalate <=> alpha-Isopropylmalate (R10170, EC 4.2.1.33). Catalysed by 3-isopropylmalate/(R)-2-methylmalate dehydratase large subunit: leuC; 3-isopropylmalate/(R)-2-methylmalate dehydratase small subunit: leuD.
- (2R,3S)-3-Isopropylmalate => 4-Methyl-2-oxopentanoate. (2R,3S)-3-Isopropylmalate + NAD+ <=> 4-Methyl-2-oxopentanoate + CO2 + NADH + H+ (R10052, EC 1.1.1.85). Catalysed by 3-isopropylmalate dehydrogenase: leuB.
- L-Aspartate => L-Asparagine. ATP + L-Aspartate + Ammonia <=> AMP + Diphosphate + L-Asparagine (R00483, EC 6.3.1.1). Catalysed by aspartate--ammonia ligase: asnA (L3Q70_02485).
- L-Aspartate => L-Asparagine. ATP + L-Aspartate + L-Glutamine + H2O <=> AMP + Diphosphate + L-Asparagine + L-Glutamate (R00578, EC 6.3.5.4). Catalysed by asparagine synthase (glutamine-hydrolysing): asnB (L3Q70_08105).
- L-Glutamate => L-Glutamine. ATP + L-Glutamate + Ammonia <=> ADP + Orthophosphate + L-Glutamine (R00253, EC 6.3.1.2). Catalysed by glutamine synthetase: glnA (L3Q70_00990).
- L-Glutamine => L-Glutamate. 2 L-Glutamate + NADP+ <=> L-Glutamine + 2-Oxoglutarate + NADPH + H+ (R00114, EC 1.4.1.13). Catalysed by glutamate synthase (NADPH) large chain: gltB (L3Q70_06710).
- L-Threonine <=> Glycine. L-Threonine <=> Glycine + Acetaldehyde (R00751, EC 4.1.2.48). Catalysed by threonine aldolase: ltaE (L3Q70_17970).
- L-Serine => Pyruvate. L-Serine <=> Pyruvate + Ammonia (R00220, EC 4.3.1.19). Catalysed by threonine dehydratase: ilvA.
- (S)-1-Pyrroline-5-carboxylate => L-Proline. L-Proline + NAD+ <=> (S)-1-Pyrroline-5-carboxylate + NADH + H+ (R01248, EC 1.5.1.2). Catalysed by pyrroline-5-carboxylate reductase: proC.
- O-Phospho-L-serine => L-Cysteine. O-Phospho-L-serine + Hydrogen sulfide <=> L-Cysteine + Orthophosphate (R07274, EC 2.5.1.47). Catalysed by cysteine synthase: cysK.
- L-Phenylalanine => L-Tyrosine. Tetrahydrobiopterin + L-Phenylalanine + Oxygen <=> Dihydrobiopterin + L-Tyrosine + H2O (R01795, EC 1.14.16.1). Catalysed by phenylalanine-4-hydroxylase: phhA (L3Q70_10980).
- L-Histidinol => L-Histidine. L-Histidinol + 2 NAD+ + H2O <=> L-Histidine + 2 NADH + 2 H+ (R01158, EC 1.1.1.23). Catalysed by histidinol dehydrogenase: hisD.

Modules complete in this genome
- Valine/isoleucine biosynthesis, pyruvate => valine / 2-oxobutanoate => isoleucine (M00019)
- Serine biosynthesis, glycerate-3P => serine (M00020)
- Cysteine biosynthesis, serine => cysteine (M00021)
- Shikimate pathway, phosphoenolpyruvate + erythrose-4P => chorismate (M00022)
- Tryptophan biosynthesis, chorismate => tryptophan (M00023)
- Histidine biosynthesis, PRPP => histidine (M00026)
- Ornithine biosynthesis, glutamate => ornithine (M00028)
- Citrate cycle, first carbon oxidation, oxaloacetate => 2-oxoglutarate (M00010)
- Glycolysis, core module involving three-carbon compounds (M00002)
- Pentose phosphate pathway, non-oxidative phase, fructose-6P => ribose-5P (M00007)
- Proline biosynthesis, glutamate => proline (M00015)
- Lysine biosynthesis, succinyl-DAP pathway, aspartate => lysine (M00016)
- Isoleucine biosynthesis, threonine => 2-oxobutanoate => isoleucine (M00570)
- Leucine biosynthesis, 2-oxoisovalerate => 2-oxoisocaproate (M00432)
